Folate Metabolism in an organism or community that the file does not name
Subsystem of 1A01 (sirno/niche_expansion_data), a genome-scale metabolic model of an organism or community that the file does not name. It holds 13 reactions and 13 genes.
The model file names no subsystems; reactions are grouped by the subsystem or pathway that their identifiers have in BiGG, VMH, KEGG or MetaCyc, so a group may be only a fragment of its pathway.

reaction | equation | compartment | EC | gene rule | PMID
Alkaline phosphatase  Dihydroneopterin | 2-Amino-4-hydroxy-6-(erythro-1,2,3-trihydroxypropyl)dihydropteridine triphosphate + 3 H2O → Dihydroneopterin + 2 H+ + 3 Phosphate | cytosol | 3.1.3.1 | SEED_fig_666_1450_peg_2453 | -
Glycolaldehyde dehydrogenase | Glycolaldehyde + H2O + NAD+ → Glycolate + 2 H+ + NADH | cytosol | 1.2.1.21 | - | -
2-amino-4-hydroxy-6-hydroxymethyldihydropteridine diphosphokinase | ATP + 2 Amino 4 hydroxy 6 hydroxymethyl 7 8 dihydropteridine → AMP + H+ + 2 Amino 4 hydroxy 6 hydroxymethyl 7 8 dihydropteridine diphosphate C7H8N5O8P2 | cytosol | - | SEED_fig_666_1450_peg_359 | -
Dihydropteroate synthase | 4-Aminobenzoate + 2 Amino 4 hydroxy 6 hydroxymethyl 7 8 dihydropteridine diphosphate C7H8N5O8P2 → Dihydropteroate + Diphosphate | cytosol | 2.5.1.15 | - | -
Aminomethyltransferase | 5-Formyltetrahydrofolate + H+ → H2O + 5,10-Methenyltetrahydrofolate | cytosol | 2.1.2.10 | SEED_fig_666_1450_peg_2002 | -
Methenyltetrahydrofolate cyclohydrolase | H2O + 5,10-Methenyltetrahydrofolate ⇌ 10-Formyltetrahydrofolate + H+ | cytosol | 3.5.4.9 | SEED_fig_666_1450_peg_2423 | -
Formyltetrahydrofolate deformylase | 10-Formyltetrahydrofolate + H2O → Formate + H+ + 5,6,7,8-Tetrahydrofolate | cytosol | 3.5.1.10 | SEED_fig_666_1450_peg_2406 | -
Formate-tetrahydrofolate ligase | ATP + Formate + 5,6,7,8-Tetrahydrofolate → 10-Formyltetrahydrofolate + ADP + Phosphate | cytosol | 6.3.4.3 | SEED_fig_666_1450_peg_5078 | -
Glycine Cleavage System | Glycine + NAD+ + 5,6,7,8-Tetrahydrofolate → CO2 + 5,10-Methylenetetrahydrofolate + NADH + Ammonium | cytosol | 2.1.2.10 | SEED_fig_666_1450_peg_5067 or SEED_fig_666_1450_peg_92 or (SEED_fig_666_1450_peg_5067 and SEED_fig_666_1450_peg_5071) or (SEED_fig_666_1450_peg_2079 and SEED_fig_666_1450_peg_5067 and SEED_fig_666_1450_peg_5068) | -
Methylenetetrahydrofolate dehydrogenase (NADP) | 5,10-Methylenetetrahydrofolate + NADP+ ⇌ 5,10-Methenyltetrahydrofolate + NADPH | cytosol | 1.5.1.5 | SEED_fig_666_1450_peg_2423 | -
Tetrahydrofolate aminomethyltransferase | H2O + 5,10-Methenyltetrahydrofolate → 5-Formyltetrahydrofolate + H+ | cytosol | 2.1.2.10 | SEED_fig_666_1450_peg_2265 | -
5,10-methylenetetrahydrofolate reductase (NADH) | 2 H+ + 5,10-Methylenetetrahydrofolate + NADH → 5-Methyltetrahydrofolate + NAD+ | cytosol | 1.5.1.20 | SEED_fig_666_1450_peg_82 | -
5,10-methylenetetrahydrofolate reductase (NADH) | H+ + 5,10-Methylenetetrahydrofolate + NADH → 5-Methyltetrahydrofolate + NAD+ | cytosol | 1.5.1.20 | SEED_fig_666_1450_peg_82 | -